Tryptophan metabolism in Providencia stuartii FDAARGOS 87
Subsystem of AGORA2 Providencia stuartii FDAARGOS 87, a genome-scale metabolic model of Providencia stuartii FDAARGOS 87, version 2.01. It holds 10 reactions and 9 genes.
Reactions are grouped by the subsystem they have in other AGORA2 strains.

1. Acetyl Coenzyme A C-Acetyltransferase (ACACT1r), EC 2.3.1.9
   2 Acetyl-CoA ⇌ Acetoacetyl-CoA + CoA  (cytoplasm)
   Genes: Providencia_stuartii_FDAARGOS_87__.RAST.CDS.2314 or Providencia_stuartii_FDAARGOS_87__.RAST.CDS.916 or Providencia_stuartii_FDAARGOS_87__.RAST.CDS.1969 or Providencia_stuartii_FDAARGOS_87__.RAST.CDS.916 or Providencia_stuartii_FDAARGOS_87__.RAST.CDS.1969 or Providencia_stuartii_FDAARGOS_87__.RAST.CDS.2314

2. anthranilate synthase (ANS), EC 4.1.3.27
   chorismate + L-glutamine → anthranilate + L-glutamate + H+ + Pyruvate  (cytoplasm)
   Genes: Providencia_stuartii_FDAARGOS_87__.RAST.CDS.404 and Providencia_stuartii_FDAARGOS_87__.RAST.CDS.403

3. anthranilate phosphoribosyltransferase (ANPRT), EC 2.4.2.18
   anthranilate + 5-Phospho-alpha-D-ribose 1-diphosphate → Diphosphate + N-(5-Phospho-D-ribosyl)anthranilate  (cytoplasm)
   Genes: Providencia_stuartii_FDAARGOS_87__.RAST.CDS.405

4. phosphoribosylanthranilate isomerase (PRAI), EC 5.3.1.24
   N-(5-Phospho-D-ribosyl)anthranilate ⇌ 1-(2-Carboxyphenylamino)-1-deoxy-D-ribulose 5-phosphate  (cytoplasm)
   Genes: Providencia_stuartii_FDAARGOS_87__.RAST.CDS.406

5. indole-3-glycerol-phosphate synthase (IGPS), EC 4.1.1.48
   1-(2-Carboxyphenylamino)-1-deoxy-D-ribulose 5-phosphate + H+ → C-(3-Indolyl)-glycerol 3-phosphate + CO2 + H2O  (cytoplasm)
   Genes: Providencia_stuartii_FDAARGOS_87__.RAST.CDS.406

6. tryptophan synthase (indoleglycerol phosphate) (TRPS1), EC 4.2.1.20
   C-(3-Indolyl)-glycerol 3-phosphate + L-serine → Glyceraldehyde 3-phosphate + H2O + L-tryptophan  (cytoplasm)
   Genes: Providencia_stuartii_FDAARGOS_87__.RAST.CDS.407 and Providencia_stuartii_FDAARGOS_87__.RAST.CDS.408

7. (1S,2R)-1-C-(indol-3-yl)glycerol 3-phosphate (TRPS3r), EC 4.2.1.20
   C-(3-Indolyl)-glycerol 3-phosphate ⇌ Glyceraldehyde 3-phosphate + Indole  (cytoplasm)
   Genes: Providencia_stuartii_FDAARGOS_87__.RAST.CDS.407 and Providencia_stuartii_FDAARGOS_87__.RAST.CDS.408

8. Tryptophanase (L-tryptophan) (TRPAS2), EC 4.1.99.1
   H2O + L-tryptophan ⇌ Indole + Ammonium + Pyruvate  (cytoplasm)

9. tryptophan synthase (indole) (TRPS2), EC 4.2.1.122, 4.2.1.20
   Indole + L-serine → H2O + L-tryptophan  (cytoplasm)
   Genes: Providencia_stuartii_FDAARGOS_87__.RAST.CDS.408 and Providencia_stuartii_FDAARGOS_87__.RAST.CDS.407

10. anthranilate synthase 2 (ANS2), EC 4.1.3.27
   chorismate + Ammonium → anthranilate + H2O + H+ + Pyruvate  (cytoplasm)
   Genes: Providencia_stuartii_FDAARGOS_87__.RAST.CDS.403 and Providencia_stuartii_FDAARGOS_87__.RAST.CDS.404